urea cycle in Akkermansia muciniphila
Subsystem of Generated by homology with MetaCyc database (JunGeng/Microbiota-D3), a genome-scale metabolic model of Akkermansia muciniphila. It holds 3 reactions and 3 genes.

reaction | equation | compartment | EC | gene rule | PMID
L-ornithine carbamoyltransferase;ornithine carbamoyltransferase, catabolic | carbamoyl phosphate + L-ornithine <=> L-citrulline + H+ + phosphate | system | 2.1.3.3 | argF | -
arginosuccinate synthetase;argininosuccinate synthase | ATP + L-aspartate + L-citrulline => AMP + L-arginino-succinate + diphosphate + H+ | system | 6.3.4.5 | WP_012419612.1 | -
argininosuccinate lyase;argininosuccinase | L-arginino-succinate <=> L-arginine + fumarate | system | 4.3.2.1 | argH | -